One subsystem of AOryzifermentans (Anna-cell/mimeco), a genome-scale metabolic model of an organism or community that the file does not name: 56 reactions and 6 genes.

1. 2,5-dioxopentanoate:NADP+ 5-oxidoreductase, EC 1.2.1.26
   H2O + NADP + 2,5-Dioxopentanoate <-> 2 H+ + 2-Oxoglutarate + NADPH  (cytosol)
   Genes: WP_006116615.1 or WP_063353568.1 or WP_089178719.1 or WP_089179393.1 or WP_089179531.1

2. Acetaldehyde:NAD+ oxidoreductase, EC 1.2.1.3, 1.1.1.70
   H2O + NAD + Acetaldehyde -> 2 H+ + NADH + Acetate  (cytosol)
   Genes: WP_006116615.1 or WP_063353568.1 or WP_089179393.1 or WP_089179402.1 or WP_089179531.1

3. 3-aminopropanal:NAD+ oxidoreductase, EC 1.2.1.19, 1.5.1.35
   2 H+ + NADH + beta-Alanine <-> H2O + NAD + 3-Aminopropanal  (cytosol)
   Genes: WP_006116615.1 or WP_063353568.1 or WP_089179393.1 or WP_089179402.1 or WP_089179531.1

4. Butanoate:CoA ligase (AMP-forming), EC 6.2.1.3
   ATP + CoA + Butyrate -> PPi + H+ + AMP + Butyryl-CoA  (cytosol)

5. Palmitate:CoA ligase (AMP-forming), EC 6.2.1.3
   ATP + CoA + Palmitate -> PPi + H+ + AMP + Palmitoyl-CoA  (cytosol)

6. D-Glyceraldehyde:NAD+ oxidoreductase, EC 1.2.1.3, 1.1.1.70
   H2O + NAD + D-Glyceraldehyde -> 2 H+ + NADH + Glycerate  (cytosol)
   Genes: WP_006116615.1 or WP_063353568.1 or WP_089179393.1 or WP_089179531.1

7. 4-Aminobutyraldehyde:NAD+ oxidoreductase, EC 1.2.1.3, 1.1.1.70
   H2O + NADP + 4-Aminobutanal -> 2 H+ + NADPH + GABA  (cytosol)
   Genes: WP_006116615.1 or WP_063353568.1 or WP_089179393.1 or WP_089179531.1

8. 4-aminobutanal:NAD+ 1-oxidoreductase, EC 1.2.1.19, 1.5.1.35
   H2O + NAD + 4-Aminobutanal -> 2 H+ + NADH + GABA  (cytosol)
   Genes: WP_006116615.1 or WP_063353568.1 or WP_089179393.1 or WP_089179402.1 or WP_089179531.1

9. Indole-3-acetaldehyde:NAD+ oxidoreductase, EC 1.2.1.3, 1.1.1.70
   H2O + NAD + Indoleacetaldehyde <-> 2 H+ + NADH + Indoleacetate  (cytosol)
   Genes: WP_006116615.1 or WP_063353568.1 or WP_089179393.1 or WP_089179531.1

10. 2-Propyn-1-al:NAD+ oxidoreductase, EC 1.2.1.3, 1.1.1.70
   H2O + NAD + 2-Propyn-1-al <-> 2 H+ + NADH + Propynoate  (cytosol)
   Genes: WP_006116615.1 or WP_063353568.1 or WP_089179393.1 or WP_089179531.1

11. D-Glucuronolactone:NAD+ oxidoreductase, EC 1.2.1.3, 1.1.1.70
   2 H2O + NAD + Glucurone -> 3 H+ + NADH + D-Glucarate  (cytosol)
   Genes: WP_006116615.1 or WP_063353568.1 or WP_089179393.1 or WP_089179531.1

12. 4-Trimethylammoniobutanal:NAD+ 1-oxidoreductase, EC 1.2.1.47
   H2O + NAD + 4-Trimethylammoniobutanal <-> 2 H+ + NADH + gamma-butyrobetaine  (cytosol)
   Genes: WP_006116615.1 or WP_063353568.1 or WP_089179393.1 or WP_089179402.1 or WP_089179531.1

13. 3,4-Dihydroxyphenylacetaldehyde:NAD+ oxidoreductase, EC 1.2.1.29
   H2O + NAD + Protocatechuatealdehyde <-> 2 H+ + NADH + Homoprotocatechuate  (cytosol)
   Genes: WP_006116615.1 or WP_063353568.1 or WP_089179393.1 or WP_089179402.1 or WP_089179531.1

14. (S)-Methylmalonate semialdehyde:NAD+ oxidoreductase, EC 1.2.1.3, 1.1.1.70
   H2O + NAD + 3-Oxo-2-methylpropanoate <-> 2 H+ + NADH + Methylmalonate  (cytosol)
   Genes: WP_006116615.1 or WP_063353568.1 or WP_089179393.1 or WP_089179531.1

15. Imidazole acetaldehyde:NAD+ oxidoreductase, EC 1.2.1.3, 1.1.1.70
   H2O + NAD + Imidazole acetaldehyde <-> 2 H+ + NADH + 4-Imidazoleacetate  (cytosol)
   Genes: WP_006116615.1 or WP_063353568.1 or WP_089179393.1 or WP_089179531.1

16. 3alpha,7alpha-Dihydroxy-5beta-cholestan-26-al:NAD+ oxidoreductase, EC 1.2.1.3, 1.1.1.70
   H2O + NAD + 3alpha,7alpha-Dihydroxy-5beta-cholestan-26-al <-> 2 H+ + NADH + 3alpha,7alpha-Dihydroxy-5beta-cholestanate  (cytosol)
   Genes: WP_006116615.1 or WP_063353568.1 or WP_089179393.1 or WP_089179531.1

17. 3,4-Dihydroxymandelaldehyde:NAD+ oxidoreductase, EC 1.2.1.3, 1.1.1.70
   H2O + NAD + 3,4-Dihydroxymandelaldehyde <-> 2 H+ + NADH + Dihydroxymandelic acid  (cytosol)
   Genes: WP_006116615.1 or WP_063353568.1 or WP_089179393.1 or WP_089179402.1 or WP_089179531.1

18. 3-Methoxy-4-hydroxyphenylglycolaldehyde:NAD+ oxidoreductase, EC 1.2.1.3, 1.1.1.70
   H2O + NAD + 3-Methoxy-4-hydroxyphenylglycolaldehyde <-> 2 H+ + NADH + Vanillylmandelic acid  (cytosol)
   Genes: WP_006116615.1 or WP_063353568.1 or WP_089179393.1 or WP_089179402.1 or WP_089179531.1

19. 5-Hydroxyindoleacetaldehyde:NAD+ oxidoreductase, EC 1.2.1.3, 1.1.1.70
   H2O + NAD + 5-Hydroxyindoleacetaldehyde <-> 2 H+ + NADH + 5-Hydroxyindoleacetate  (cytosol)
   Genes: WP_006116615.1 or WP_063353568.1 or WP_089179393.1 or WP_089179531.1

20. N4-Acetylaminobutanal:NAD+ oxidoreductase, EC 1.2.1.3, 1.1.1.70
   H2O + NAD + N4-Acetylaminobutanal <-> 2 H+ + NADH + 4-Acetamidobutanoate  (cytosol)
   Genes: WP_006116615.1 or WP_063353568.1 or WP_089179393.1 or WP_089179531.1

21. Chloroacetaldehyde:NAD+ oxidoreductase, EC 1.2.1.3, 1.1.1.70
   H2O + NAD + 2-Chloroethanal <-> 2 H+ + NADH + Chloroacetic acid  (cytosol)
   Genes: WP_006116615.1 or WP_063353568.1 or WP_089179393.1 or WP_089179531.1

22. Aldehyde:NAD+ oxidoreductase, EC 1.2.1.3, 1.1.1.70
   H2O + NAD + Perillaldehyde <-> 2 H+ + NADH + Perillic acid  (cytosol)
   Genes: WP_006116615.1 or WP_063353568.1 or WP_089179393.1 or WP_089179531.1

23. FACOAL140(ISO), EC 6.2.1.3
   ATP + CoA + fa1 -> PPi + AMP + fa1coa  (cytosol)

24. FACOAL150(anteiso), EC 6.2.1.3
   ATP + CoA + fa4 -> PPi + AMP + fa4coa  (cytosol)

25. FACOAL150(ISO), EC 6.2.1.3
   ATP + CoA + fa3 -> PPi + AMP + fa3coa  (cytosol)

26. FACOAL160(ISO), EC 6.2.1.3
   ATP + CoA + fa6 -> PPi + AMP + fa6coa  (cytosol)

27. FACOAL170(anteiso), EC 6.2.1.3
   ATP + CoA + fa12 -> PPi + AMP + fa12coa  (cytosol)

28. FACOAL170(ISO), EC 6.2.1.3
   ATP + CoA + fa11 -> PPi + AMP + fa11coa  (cytosol)

29. acyl-coenzyme A ligase, EC 6.2.1.3
   ATP + CoA + Myristic acid -> PPi + H+ + AMP + Myristoyl-CoA  (cytosol)

30. fatty-acid-CoA ligase (decanoate transport via vectoral Co-A coupling), EC 6.2.1.3
   ATP [cytosol] + CoA [cytosol] + H+ [extracellular space] + Decanoate [extracellular space] -> PPi [cytosol] + 2 H+ [cytosol] + AMP [cytosol] + Decanoyl-CoA [cytosol]

31. fatty-acid-CoA ligase (dodecanoate transport via vectoral Co-A coupling), EC 6.2.1.3
   ATP [cytosol] + CoA [cytosol] + H+ [extracellular space] + ddca [extracellular space] -> PPi [cytosol] + 2 H+ [cytosol] + AMP [cytosol] + Lauroyl-CoA [cytosol]

32. fatty-acid-CoA ligase (tetradecanoate transport via vectoral Co-A coupling), EC 6.2.1.3
   ATP [cytosol] + CoA [cytosol] + H+ [extracellular space] + Myristic acid [extracellular space] -> PPi [cytosol] + 2 H+ [cytosol] + AMP [cytosol] + Myristoyl-CoA [cytosol]

33. fatty-acid-CoA ligase (tetradecenoate transport via vectoral Co-A coupling), EC 6.2.1.3
   ATP [cytosol] + CoA [cytosol] + H+ [extracellular space] + tetradecenoate [extracellular space] -> PPi [cytosol] + H+ [cytosol] + AMP [cytosol] + Tetradecenoyl-CoA [cytosol]

34. fatty-acid-CoA ligase (hexadecanoate transport via vectoral Co-A coupling), EC 6.2.1.3
   ATP [cytosol] + CoA [cytosol] + H+ [extracellular space] + Palmitate [extracellular space] -> PPi [cytosol] + 2 H+ [cytosol] + AMP [cytosol] + Palmitoyl-CoA [cytosol]

35. fatty-acid-CoA ligase (hexadecenoate transport via vectoral Co-A coupling), EC 6.2.1.3
   ATP [cytosol] + CoA [cytosol] + H+ [extracellular space] + hexadecenoate [extracellular space] -> PPi [cytosol] + H+ [cytosol] + AMP [cytosol] + Hexadecenoyl-CoA [cytosol]

36. fatty-acid-CoA ligase (octadecanoate transport via vectoral Co-A coupling), EC 6.2.1.3
   ATP [cytosol] + CoA [cytosol] + H+ [extracellular space] + ocdca [extracellular space] -> PPi [cytosol] + 2 H+ [cytosol] + AMP [cytosol] + strcoa [cytosol]

37. fatty-acid-CoA ligase (octadecenoate transport via vectoral Co-A coupling), EC 6.2.1.3
   ATP [cytosol] + CoA [cytosol] + H+ [extracellular space] + octadecenoate [extracellular space] -> PPi [cytosol] + H+ [cytosol] + AMP [cytosol] + Octadecenoyl-CoA [cytosol]

38. fatty-acid-CoA ligase (hexanoate transport via vectoral Co-A coupling), EC 6.2.1.3
   ATP [cytosol] + CoA [cytosol] + H+ [extracellular space] + Hexanoate [extracellular space] -> PPi [cytosol] + 2 H+ [cytosol] + AMP [cytosol] + Hexanoyl-CoA [cytosol]

39. fatty-acid-CoA ligase (octanoate transport via vectoral Co-A coupling), EC 6.2.1.3
   ATP [cytosol] + CoA [cytosol] + H+ [extracellular space] + octanoate [extracellular space] -> PPi [cytosol] + 2 H+ [cytosol] + AMP [cytosol] + Octanoyl-CoA [cytosol]

40. fatty-acid--CoA ligase (octadecynoate), EC 6.2.1.3
   ATP + CoA + octadecynoate -> PPi + AMP + Octadecynoyl-CoA  (cytosol)

41. acyl-coenzyme A ligase, EC 6.2.1.3
   ATP + CoA + ocdca -> PPi + H+ + AMP + strcoa  (cytosol)

42. acyl-coenzyme A ligase, EC 6.2.1.3
   ATP + CoA + ddca -> PPi + H+ + AMP + Lauroyl-CoA  (cytosol)

43. fatty-acid--CoA ligase (decanoate), peroxisomal, EC 6.2.1.3
   ATP + CoA + Decanoate -> PPi + H+ + AMP + Decanoyl-CoA  (cytosol)

44. 1-octanal dehydrogenase (NAD+), EC 1.2.1.3, 1.1.1.70
   H2O + NAD + octanal <-> 2 H+ + NADH + octanoate  (cytosol)
   Genes: WP_006116615.1 or WP_063353568.1 or WP_089179393.1 or WP_089179531.1

45. octanoyl-CoA ligase, EC 6.2.1.3
   ATP + CoA + octanoate -> PPi + H+ + AMP + Octanoyl-CoA  (cytosol)

46. fatty aldehyde dehydrogenase, EC 1.2.1.3, 1.1.1.70
   H2O + NAD + 1-Octanal <-> 2 H+ + NADH + octanoate  (cytosol)
   Genes: WP_006116615.1 or WP_063353568.1 or WP_089179393.1 or WP_089179531.1

47. fatty-acid--CoA ligase (Iso-C16:1), EC 6.2.1.3
   ATP + CoA + Fatty acid (Iso-C16:1) <-> PPi + H+ + AMP + Iso-C16:1 CoA  (cytosol)

48. fatty-acid--CoA ligase (anteiso-C17:1), EC 6.2.1.3
   ATP + CoA + Fatty acid (Anteiso-C17:1) <-> PPi + H+ + AMP + Anteiso-C17:1 CoA  (cytosol)

49. fatty-acid--CoA ligase (Iso-C17:1), EC 6.2.1.3
   ATP + CoA + Fatty acid (Iso-C17:1) <-> PPi + H+ + AMP + Iso-C17:1 CoA  (cytosol)

50. fatty-acid--CoA ligase (Iso-C14:0), EC 6.2.1.3
   ATP + CoA + fa1 -> PPi + AMP + Iso-C14:0 CoA  (cytosol)

51. fatty-acid--CoA ligase (anteiso-C15:0), EC 6.2.1.3
   ATP + CoA + fa4 -> PPi + AMP + Anteiso-C15:0 CoA  (cytosol)

52. fatty-acid--CoA ligase (Iso-C15:0), EC 6.2.1.3
   ATP + CoA + fa3 -> PPi + AMP + Iso-C15:0 CoA  (cytosol)

53. fatty-acid--CoA ligase (Iso-C16:0), EC 6.2.1.3
   ATP + CoA + fa6 -> PPi + AMP + Iso-C16:0 CoA  (cytosol)

54. fatty-acid--CoA ligase (Iso-C17:0), EC 6.2.1.3
   ATP + CoA + fa11 -> PPi + AMP + Iso-C17:0 CoA  (cytosol)

55. acyl coa transferase (c18:1(c9)), EC 6.2.1.3
   ATP + CoA + Oleate -> PPi + H+ + AMP + cis-octadec-9-enoyl-coa  (cytosol)

56. 3-Butyn-1-al:NAD+ oxidoreductase, EC 1.2.1.3, 1.1.1.70
   H2O + NAD + 3-Butyn-1-al <-> 2 H+ + NADH + 3-Butynoate  (cytosol)
   Genes: WP_006116615.1 or WP_063353568.1 or WP_089179393.1 or WP_089179531.1

Genes: WP_006116615.1, WP_063353568.1, WP_089178719.1, WP_089179393.1, WP_089179531.1, WP_089179402.1

Subsystem: fatty acid alpha-oxidation II